One subsystem of AGORA2 Escherichia coli KTE116, a genome-scale metabolic model of Escherichia coli KTE116, version 2.01: 23 reactions and 21 genes.

reaction | equation | compartment | EC | gene rule | PMID
S-Adenosyl-L-methionine:zymosterol C-methyltransferase | S-Adenosyl-L-methionine + zymosterol ⇌ S-Adenosyl-L-homocysteine + Fecosterol + H+ | cytosol | - | A1Y3_RS05735 or WP_000816232.1 | -
S-Adenosyl-L-methionine: Cycloartenol Methyltransferase | S-Adenosyl-L-methionine + Cycloartenol ⇌ 24-Methylenecycloartanol + S-Adenosyl-L-homocysteine + H+ | cytosol | - | WP_000816232.1 or A1Y3_RS05735 | -
S-Adenosyl-L-methionine:cytochrome-c-L-lysine N6-methyltransferase | Protein N6,N6-dimethyl-L-lysine + S-Adenosyl-L-methionine ⇌ Protein N6,N6,N6-trimethyl-L-lysine + S-Adenosyl-L-homocysteine | cytosol | - | A1Y3_RS09005 | -
S-Adenosyl-L-methionine:calmodulin-L-lysine N6-methyltransferase | S-Adenosyl-L-methionine + Calmodulin L-lysine ⇌ S-Adenosyl-L-homocysteine + Calmodulin N6-methyl-L-lysine + H+ | cytosol | - | A1Y3_RS09005 | -
S-adenosyl-L-methionine:16-methoxy-2,3-dihydro-3-hydroxytabersonine N-methyltransferase | 16-Methoxy-2,3-dihydro-3-hydroxytabersonine + S-Adenosyl-L-methionine ⇌ S-Adenosyl-L-homocysteine + Deacetoxyvindoline + H+ | cytosol | - | A1Y3_RS20505 or WP_000805471.1 | -
S-Adenosyl-L-methionine:5,7,4-trihydroxyflavone 4-O-methyltransferase | S-Adenosyl-L-methionine + Apigenin ⇌ Acacetin + S-Adenosyl-L-homocysteine + H+ | cytosol | - | WP_000098886.1 or A1Y3_RS12000 | -
hydroxycinnamoyl-CoA:anthocyanidin 3,5-diglucoside 5-O-glucoside-6-O-hydroxycinnamoyltransferase | Caffeoyl-CoA + Pelargonidin 3,5-di-beta-D-glucoside ⇌ CoA + H+ + Pelargonidin 3-glucoside 5-caffeoylglucoside | cytosol | - | A1Y3_RS00630 | -
hydroxycinnamoyl-CoA:anthocyanidin 3,5-diglucoside 5-O-glucoside-6-O-hydroxycinnamoyltransferase | Caffeoyl-CoA + Delphinidin 3,5-diglucoside ⇌ CoA + Delphinidin 3-glucoside 5-caffoyl-glucoside + H+ | cytosol | - | A1Y3_RS00630 | -
hydroxycinnamoyl-CoA:anthocyanidin 3,5-diglucoside 5-O-glucoside-6-O-hydroxycinnamoyltransferase | 4-coumaroyl-CoA(4-) + Pelargonidin 3,5-di-beta-D-glucoside ⇌ Pelargonidin 3-O-beta-D-glucoside 5-O-(6-coumaroyl-beta-D-glucoside) + CoA | cytosol | - | A1Y3_RS00630 | -
hydroxycinnamoyl-CoA:anthocyanidin 3,5-diglucoside 5-O-glucoside-6-O-hydroxycinnamoyltransferase | 4-coumaroyl-CoA(4-) + Delphinidin 3,5-diglucoside ⇌ Delphinidin 3-O-beta-D-glucoside 5-O-(6-coumaroyl-beta-D-glucoside) + CoA | cytosol | - | A1Y3_RS00630 | -
hydroxycinnamoyl-CoA:anthocyanidin 3,5-diglucoside 5-O-glucoside-6-O-hydroxycinnamoyltransferase | Caffeoyl-CoA + Cyanin ⇌ Cyanidin 3-glucoside 5-caffeoylglucoside + CoA + H+ | cytosol | - | A1Y3_RS00630 | -
hydroxycinnamoyl-CoA:anthocyanidin 3,5-diglucoside 5-O-glucoside-6-O-hydroxycinnamoyltransferase | 4-coumaroyl-CoA(4-) + Cyanin ⇌ Cyanidin 3-O-beta-D-glucoside 5-O-(6-coumaroyl-beta-D-glucoside) + CoA | cytosol | - | A1Y3_RS00630 | -
Kievitone-hydrate hydro-lyase | Kievitone hydrate ⇌ H2O + Kievitone | cytosol | - | A1Y3_RS13770 | -
4-Methylumbelliferyl-acetate acylhydrolase | 4-Methylumbelliferyl acetate + H2O ⇌ Acetate + H+ + Hymecromone | cytosol | - | A1Y3_RS18665 or WP_000801694.1 | -
Malonyl-CoA:anthranilate N-malonyltransferase | anthranilate + Malonyl-CoA ⇌ CoA + N-Malonylanthranilate | cytosol | - | A1Y3_RS20360 or WP_001186656.1 | -
(R)-mandelate:NAD+ 2-oxidoreductase | NAD+ + (R)-Mandelate ⇌ Benzoylformate + H+ + NADH | cytosol | - | WP_001289182.1 or WP_000799946.1 or A1Y3_RS02400 | -
quercetin:oxygen 2,3-oxidoreductase (decyclizing) | O2 + Quercetin ⇌ 2-Protocatechoylphloroglucinolcarboxylate + carbon monoxide | cytosol | - | WP_000639821.1 | -
(R)-(+)-Citronellal:NAD+ Oxidoreductase | H2O + NAD+ + (R)-(+)-Citronellal ⇌ Citronellate + 2 H+ + NADH | cytosol | - | A1Y3_RS02400 or WP_001289182.1 or WP_000799946.1 | -
(S)-(-)-Citronellal:NAD+ Oxidoreductase | H2O + NAD+ + (S)-3,7-Dimethyloct-6-enal ⇌ Citronellate + 2 H+ + NADH | cytosol | - | WP_001289182.1 or WP_000799946.1 or A1Y3_RS02400 | -
thiomorpholine-3-carboxylate:NADP+ 5,6-oxidoreductase | NADP+ + Thiomorpholine 3-carboxylate ⇌ 3,4-Dehydrothiomorpholine-3-carboxylate + H+ + NADPH | cytosol | - | WP_001028095.1 or A1Y3_RS15885 | -
thiomorpholine-3-carboxylate:NAD+ 5,6-oxidoreductase | NAD+ + Thiomorpholine 3-carboxylate ⇌ 3,4-Dehydrothiomorpholine-3-carboxylate + H+ + NADH | cytosol | - | WP_001028095.1 or A1Y3_RS15885 | -
violaxanthin-neoxanthin isomerase (epoxide-opening) | Violaxanthin ⇌ Neoxanthin | cytosol | - | A1Y3_RS21180 or A1Y3_RS17120 | -
violaxanthin-neoxanthin isomerase (epoxide-opening) | 9-cis-Neoxanthin ⇌ 9-cis-Violaxanthin | cytosol | - | A1Y3_RS21180 or A1Y3_RS17120 | -

Subsystem: Flavonoid, isoflavonoid, and polyphenol metabolism